AGORA 1.03 Yersinia pseudotuberculosis YPIII: Transport, extracellular (part 1 of 2)
Organism: Yersinia pseudotuberculosis YPIII
207 reactions and 206 genes.

1. S-Propane-1,2-diol facilitated transport
   (S)-propane-1,2-diol [extracellular space] <-> (S)-propane-1,2-diol [cytosol]

2. 1,5-Diaminopentane (cadaverine) export
   1,5-Diaminopentane [cytosol] -> 1,5-Diaminopentane [extracellular space]

3. meso-2,6-Diaminoheptanedioate transport via proton symport, reversible
   meso-2,6-Diaminoheptanedioate [extracellular space] + H+ [extracellular space] <-> meso-2,6-Diaminoheptanedioate [cytosol] + H+ [cytosol]

4. 3-Hydroxyphenylacetate transport in via proton symport reversible
   3-Hydroxyphenylacetate [extracellular space] + H+ [extracellular space] <-> 3-Hydroxyphenylacetate [cytosol] + H+ [cytosol]

5. (3,4-dihydroxyphenyl)acetate transport in via proton symport reversible
   (3,4-dihydroxyphenyl)acetate [extracellular space] + H+ [extracellular space] <-> (3,4-dihydroxyphenyl)acetate [cytosol] + H+ [cytosol]

6. L-Dopa transport in via proton symport
   L-dopa [extracellular space] + H+ [extracellular space] -> L-dopa [cytosol] + H+ [cytosol]

7. 3-Methyl-2-oxopentanoate transport via proton symport reversible
   3-methyl-2-oxopentanoate [extracellular space] + H+ [extracellular space] <-> 3-methyl-2-oxopentanoate [cytosol] + H+ [cytosol]

8. 4-aminobenzoic acid transport via proton symport
   4-Aminobenzoate [extracellular space] + H+ [extracellular space] -> 4-Aminobenzoate [cytosol] + H+ [cytosol]

9. 4-Hydroxybenzoate transport via proton symport
   4-hydroxybenzoate [extracellular space] + H+ [extracellular space] <-> 4-hydroxybenzoate [cytosol] + H+ [cytosol]

10. L-Dopa transport in via proton symport
   5-hydroxy-L-tryptophan [extracellular space] + H+ [extracellular space] -> 5-hydroxy-L-tryptophan [cytosol] + H+ [cytosol]

11. Transport of 5-S-Methyl-5-Thioadenosine
   5-Methylthioadenosine [extracellular space] <-> 5-Methylthioadenosine [cytosol]

12. Acetaldehyde Reversible Transport
   acetaldehyde [extracellular space] <-> acetaldehyde [cytosol]

13. N-Acetyl-D-glucosamine transport via PEP:Pyr PTS
   N-acetyl-D-glucosamine [extracellular space] + Phosphoenolpyruvate [cytosol] -> N-acetyl-D-glucosamine 6-phosphate(2-) [cytosol] + pyruvate [cytosol]
   Genes: (g.1842.peg.2265 or g.1842.peg.851) and (g.1842.peg.3356 or g.1842.peg.740) and g.1842.peg.683 and (g.1842.peg.851 or g.1842.peg.2265)

14. acetate transporter
   acetate [extracellular space] <-> acetate [cytosol]

15. Adenosylcobalamin transport via ABC system
   Adenosylcobalamin [extracellular space] + ATP [cytosol] + H2O [cytosol] -> Adenosylcobalamin [cytosol] + ADP [cytosol] + H+ [cytosol] + phosphate [cytosol]
   Genes: g.1842.peg.1538 and g.1842.peg.3512 and g.1842.peg.1908

16. L-alanyl-L-aspartate transport via ABC system
   L-alanyl-L-aspartate [extracellular space] + ATP [cytosol] + H2O [cytosol] -> ADP [cytosol] + L-alanyl-L-aspartate [cytosol] + H+ [cytosol] + phosphate [cytosol]
   Genes: g.1842.peg.1116 or g.1842.peg.1815 or g.1842.peg.1240 or (g.1842.peg.4242 or g.1842.peg.3814) or (g.1842.peg.1798 or g.1842.peg.2656)

17. L-alanyl-L-glutamine transport via ABC system
   L-alanyl-L-glutamine [extracellular space] + ATP [cytosol] + H2O [cytosol] -> ADP [cytosol] + L-alanyl-L-glutamine [cytosol] + H+ [cytosol] + phosphate [cytosol]
   Genes: g.1842.peg.1116 or g.1842.peg.1815 or g.1842.peg.1240 or (g.1842.peg.3814 or g.1842.peg.4242) or (g.1842.peg.2656 or g.1842.peg.1798)

18. L-alanyl-L-glutamate transport via ABC system
   L-alanyl-L-glutamate [extracellular space] + ATP [cytosol] + H2O [cytosol] -> ADP [cytosol] + L-alanyl-L-glutamate [cytosol] + H+ [cytosol] + phosphate [cytosol]
   Genes: g.1842.peg.1116 or g.1842.peg.1815 or g.1842.peg.1240 or (g.1842.peg.4242 or g.1842.peg.3814) or (g.1842.peg.2656 or g.1842.peg.1798)

19. L-alanylglycine transport via ABC system
   L-alanylglycine [extracellular space] + ATP [cytosol] + H2O [cytosol] -> ADP [cytosol] + L-alanylglycine [cytosol] + H+ [cytosol] + phosphate [cytosol]
   Genes: g.1842.peg.1116 or g.1842.peg.1815 or g.1842.peg.1240 or (g.1842.peg.4242 or g.1842.peg.3814) or (g.1842.peg.2656 or g.1842.peg.1798)

20. L-alanyl-L-histidine transport via ABC system
   L-alanyl-L-histidine [extracellular space] + ATP [cytosol] + H2O [cytosol] -> ADP [cytosol] + L-alanyl-L-histidine [cytosol] + H+ [cytosol] + phosphate [cytosol]
   Genes: g.1842.peg.1116 or g.1842.peg.1815 or g.1842.peg.1240 or (g.1842.peg.4242 or g.1842.peg.3814) or (g.1842.peg.1798 or g.1842.peg.2656)

21. L-alanyl-L-leucine transport via ABC system
   L-alanyl-L-leucine [extracellular space] + ATP [cytosol] + H2O [cytosol] -> ADP [cytosol] + L-alanyl-L-leucine [cytosol] + H+ [cytosol] + phosphate [cytosol]
   Genes: g.1842.peg.1116 or g.1842.peg.1815 or g.1842.peg.1240 or (g.1842.peg.3814 or g.1842.peg.4242) or (g.1842.peg.1798 or g.1842.peg.2656)

22. L-alanyl-L-threonine transport via ABC system
   L-alanyl-L-threonine [extracellular space] + ATP [cytosol] + H2O [cytosol] -> ADP [cytosol] + L-alanyl-L-threonine [cytosol] + H+ [cytosol] + phosphate [cytosol]
   Genes: g.1842.peg.1116 or g.1842.peg.1815 or g.1842.peg.1240 or (g.1842.peg.3814 or g.1842.peg.4242) or (g.1842.peg.2656 or g.1842.peg.1798)

23. L-Alanine Reversible Transport via Proton Symport
   L-alanine [extracellular space] + H+ [extracellular space] <-> L-alanine [cytosol] + H+ [cytosol]

24. Allatoin transport in via proton symport
   Allantoin [extracellular space] + H+ [extracellular space] <-> Allantoin [cytosol] + H+ [cytosol]
   Genes: g.1842.peg.935

25. arbutin transport via PEP:Pyr PTS
   Arbutin [extracellular space] + Phosphoenolpyruvate [cytosol] -> Arbutin 6-phosphate [cytosol] + pyruvate [cytosol]
   Genes: unknown genes and g.1842.peg.683 and (g.1842.peg.3356 or g.1842.peg.740) and unknown gene

26. L-arabinose transport via ABC system, EC 3.6.3.17
   L-arabinose [extracellular space] + ATP [cytosol] + H2O [cytosol] -> ADP [cytosol] + L-arabinose [cytosol] + H+ [cytosol] + phosphate [cytosol]
   Genes: (g.1842.peg.1134 and g.1842.peg.101 and g.1842.peg.484) or g.1842.peg.1304 or g.1842.peg.1061 or g.1842.peg.1064

27. L-arginine transport via ABC system, EC 3.6.3.21
   L-argininium(1+) [extracellular space] + ATP [cytosol] + H2O [cytosol] -> ADP [cytosol] + L-argininium(1+) [cytosol] + H+ [cytosol] + phosphate [cytosol]
   Genes: g.1842.peg.2472 or g.1842.peg.2059 or g.1842.peg.2686 or g.1842.peg.2337

28. Y+Lat2 Utilized Transport
   L-argininium(1+) [extracellular space] + Ornithine [cytosol] <-> L-argininium(1+) [cytosol] + Ornithine [extracellular space]
   Genes: g.1842.peg.1790

29. L arginine transport in via proton symport
   L-argininium(1+) [extracellular space] + H+ [extracellular space] -> L-argininium(1+) [cytosol] + H+ [cytosol]

30. L-asparagine reversible transport via proton symport
   L-asparagine [extracellular space] + H+ [extracellular space] <-> L-asparagine [cytosol] + H+ [cytosol]

31. arsenite transport via diffusion
   arsenite [extracellular space] <-> arsenite [cytosol]
   Genes: g.1842.peg.2794

32. Arsenate transport via permease
   arsenate [extracellular space] <-> arsenate [cytosol]
   Genes: g.1842.peg.2794

33. L-aspartate transport via ABC system, EC 3.6.3.21
   L-aspartate(1-) [extracellular space] + ATP [cytosol] + H2O [cytosol] -> ADP [cytosol] + L-aspartate(1-) [cytosol] + H+ [cytosol] + phosphate [cytosol]
   Genes: (g.1842.peg.3989 or g.1842.peg.2740) and g.1842.peg.2287 and g.1842.peg.2574 and g.1842.peg.2447

34. L-aspartate transport in via proton symport
   L-aspartate(1-) [extracellular space] + H+ [extracellular space] -> L-aspartate(1-) [cytosol] + H+ [cytosol]
   Genes: g.1842.peg.3976 and unknown gene

35. L-asparate transport via proton symport (3 H)
   L-aspartate(1-) [extracellular space] + 3 H+ [extracellular space] -> L-aspartate(1-) [cytosol] + 3 H+ [cytosol]
   Genes: g.1842.peg.3731 and unknown gene

36. butanesulfonate transport via ABC system
   ATP [cytosol] + butanesulfonate [extracellular space] + H2O [cytosol] -> ADP [cytosol] + butanesulfonate [cytosol] + H+ [cytosol] + phosphate [cytosol]
   Genes: g.1842.peg.3462 and g.1842.peg.3174 and g.1842.peg.3850

37. Calcium transport via proton antiport, irreversible
   calcium(2+) [extracellular space] + H+ [cytosol] -> calcium(2+) [cytosol] + H+ [extracellular space]
   Genes: g.1842.peg.1964

38. Cob(1)alamin transport via ABC system, EC 3.6.3.33
   ATP [cytosol] + Cob(I)alamin [extracellular space] + H2O [cytosol] -> ADP [cytosol] + Cob(I)alamin [cytosol] + H+ [cytosol] + phosphate [cytosol]
   Genes: g.1842.peg.3512 and g.1842.peg.3403 and g.1842.peg.1538 and g.1842.peg.1908

39. Cob(II)alamin transport via ABC system
   ATP [cytosol] + Cob(II)alamin [extracellular space] + H2O [cytosol] -> ADP [cytosol] + Cob(II)alamin [cytosol] + H+ [cytosol] + phosphate [cytosol]
   Genes: g.1842.peg.1538 and g.1842.peg.3512 and g.1842.peg.1908

40. cadmium transport out via ABC system, EC 3.6.3.3, 3.6.3.46
   ATP [cytosol] + Cadmium [cytosol] + H2O [cytosol] -> ADP [cytosol] + Cadmium [extracellular space] + H+ [cytosol] + phosphate [cytosol]
   Genes: g.1842.peg.2462 or g.1842.peg.3925

41. cadmium transport out via antiport, reversible
   Cadmium [cytosol] + H+ [extracellular space] + potassium [extracellular space] <-> Cadmium [extracellular space] + H+ [cytosol] + potassium [cytosol]
   Genes: g.1842.peg.2388

42. potassium transport via uniport reversible (facilitated diffusion)
   potassium [extracellular space] <-> potassium [cytosol]
   Genes: g.1842.peg.3494 or g.1842.peg.2675

43. potassium proton antiporter irreversible
   H+ [extracellular space] + potassium [cytosol] -> H+ [cytosol] + potassium [extracellular space]
   Genes: g.1842.peg.3566 or g.1842.peg.2344

44. H+/K+ Gastric/Non-Gastric P-ATPase And ABC ATPase, EC 3.6.3.10, 3.6.3.12
   ATP [cytosol] + H2O [cytosol] + potassium [extracellular space] -> ADP [cytosol] + H+ [extracellular space] + potassium [cytosol] + phosphate [cytosol]
   Genes: g.1842.peg.686 or g.1842.peg.533 or g.1842.peg.848

45. Zinc transport out via antiport
   H+ [extracellular space] + potassium [extracellular space] + Zinc [cytosol] <-> H+ [cytosol] + potassium [cytosol] + Zinc [extracellular space]
   Genes: g.1842.peg.2388

46. zinc transport via ABC system, EC 3.6.3.5
   ATP [cytosol] + H2O [cytosol] + Zinc [extracellular space] -> ADP [cytosol] + H+ [cytosol] + phosphate [cytosol] + Zinc [cytosol]
   Genes: g.1842.peg.1206 and g.1842.peg.1596 and g.1842.peg.1455

47. L-cysteinylglycine transport via ABC system
   ATP [cytosol] + L-cysteinylglycine [extracellular space] + H2O [cytosol] -> ADP [cytosol] + L-cysteinylglycine [cytosol] + H+ [cytosol] + phosphate [cytosol]
   Genes: g.1842.peg.1116 or g.1842.peg.1815 or g.1842.peg.1240 or (g.1842.peg.3814 or g.1842.peg.4242) or (g.1842.peg.1798 or g.1842.peg.2656)

48. choline transport via proton symport, reversible
   Choline [extracellular space] + H+ [extracellular space] <-> Choline [cytosol] + H+ [cytosol]
   Genes: g.1842.peg.2643 or g.1842.peg.563

49. CO2 Transporter via Diffusion
   CO2 [extracellular space] <-> CO2 [cytosol]
   Genes: unknown gene

50. cobalt transport in/out via permease (no H+)
   Co2+ [cytosol] <-> Co2+ [extracellular space]
   Genes: g.1842.peg.1204 or g.1842.peg.3265

51. cytosine transport in via proton symport
   cytosine [extracellular space] + H+ [extracellular space] -> cytosine [cytosol] + H+ [cytosol]
   Genes: g.1842.peg.935

52. L-cysteine reversible transport via proton symport
   L-cysteine [extracellular space] + H+ [extracellular space] <-> L-cysteine [cytosol] + H+ [cytosol]

53. D-Alanine Transport via Proton Symport
   D-alanine [extracellular space] + H+ [extracellular space] <-> D-alanine [cytosol] + H+ [cytosol]
   Genes: g.1842.peg.1492 or (g.1842.peg.1492 and unknown gene)

54. deoxycytidine transport in via proton symport reversible
   Deoxycytidine [extracellular space] + H+ [extracellular space] <-> Deoxycytidine [cytosol] + H+ [cytosol]

55. Dopamine transport out via proton symport
   dopaminium(1+) [cytosol] + H+ [cytosol] -> dopaminium(1+) [extracellular space] + H+ [extracellular space]

56. Deoxyribose transport via ABC system
   ATP [cytosol] + 2-deoxy-D-ribose [extracellular space] + H2O [cytosol] -> ADP [cytosol] + 2-deoxy-D-ribose [cytosol] + H+ [cytosol] + phosphate [cytosol]
   Genes: (g.1842.peg.3637 or g.1842.peg.3612) and (g.1842.peg.2458 or g.1842.peg.774 or g.1842.peg.4046 or g.1842.peg.1851 or g.1842.peg.1354) and (g.1842.peg.1193 or g.1842.peg.2019) and (g.1842.peg.4040 or g.1842.peg.1099 or g.1842.peg.195 or g.1842.peg.2420 or g.1842.peg.290 or g.1842.peg.1404 or g.1842.peg.1056 or g.1842.peg.2005 or g.1842.peg.2857 or g.1842.peg.1332)

57. d_Serine transport via proton symport
   H+ [extracellular space] + D-serine [extracellular space] <-> H+ [cytosol] + D-serine [cytosol]
   Genes: g.1842.peg.1492

58. ethanesulfonate transport via ABC system
   ATP [cytosol] + ethanesulfonate [extracellular space] + H2O [cytosol] -> ADP [cytosol] + ethanesulfonate [cytosol] + H+ [cytosol] + phosphate [cytosol]
   Genes: g.1842.peg.3174 and g.1842.peg.3850 and g.1842.peg.3462

59. Ethanol Reversible Transport
   ethanol [extracellular space] <-> ethanol [cytosol]

60. iron (II) transport via ABC system
   ATP [cytosol] + Fe2+ [extracellular space] + H2O [cytosol] -> ADP [cytosol] + Fe2+ [cytosol] + H+ [cytosol] + phosphate [cytosol]
   Genes: g.1842.peg.779

61. Fe2 NAD oxidoreductase
   2 Fe2+ + H+ + NAD+ <-> 2 Fe3+ + NADH  (cytosol)
   Genes: g.1842.peg.470

62. iron (III) transport via ABC system, EC 3.6.3.30
   ATP [cytosol] + Fe3+ [extracellular space] + H2O [cytosol] -> ADP [cytosol] + Fe3+ [cytosol] + H+ [cytosol] + phosphate [cytosol]
   Genes: unknown gene

63. iron III transport
   Fe3+ [extracellular space] -> Fe3+ [cytosol]
   Genes: g.1842.peg.1797 and g.1842.peg.1339

64. Ferrichrome transport via ABC module
   ATP [cytosol] + Ferrichrome [extracellular space] + H2O [cytosol] -> ADP [cytosol] + Ferrichrome [cytosol] + H+ [cytosol] + phosphate [cytosol]
   Genes: g.1842.peg.3007 and g.1842.peg.3328 and unknown gene and g.1842.peg.3893

65. iron (III) dicitrate transport via ABC system
   ATP [cytosol] + 2 Citrate [extracellular space] + Fe3+ [extracellular space] + H2O [cytosol] -> ADP [cytosol] + 2 Citrate [cytosol] + Fe3+ [cytosol] + H+ [cytosol] + phosphate [cytosol]
   Genes: (g.1842.peg.2336 or g.1842.peg.2081 or g.1842.peg.4137) or g.1842.peg.4223

66. formate transport in via proton symport
   Formate [extracellular space] + H+ [extracellular space] <-> Formate [cytosol] + H+ [cytosol]
   Genes: g.1842.peg.2787

67. D-fructose transport via PEP:Pyr PTS
   D-Fructose [extracellular space] + Phosphoenolpyruvate [cytosol] -> D-Fructose 1-phosphate [cytosol] + pyruvate [cytosol]
   Genes: g.1842.peg.2382 and g.1842.peg.683 and (g.1842.peg.740 or g.1842.peg.3356) and (g.1842.peg.3481 or g.1842.peg.2382) and g.1842.peg.2912

68. fumarate reversible transport via symport
   Fumarate [extracellular space] + H+ [extracellular space] <-> Fumarate [cytosol] + H+ [cytosol]
   Genes: g.1842.peg.1733

69. Galactitol transport via PEP:Pyr PTS
   galactitol [extracellular space] + Phosphoenolpyruvate [cytosol] -> Galactitol 1-phosphate [cytosol] + pyruvate [cytosol]
   Genes: (g.1842.peg.740 or g.1842.peg.3356) and unknown genes and g.1842.peg.683 and unknown gene

70. galacturonate transport in via proton symport
   D-Galacturonate [cytosol] + H+ [cytosol] <-> D-Galacturonate [extracellular space] + H+ [extracellular space]
   Genes: g.1842.peg.588 or g.1842.peg.4428

71. D-galactose transport via ABC system, EC 3.6.3.17
   ATP [cytosol] + D-Galactose [extracellular space] + H2O [cytosol] -> ADP [cytosol] + D-Galactose [cytosol] + H+ [cytosol] + phosphate [cytosol]
   Genes: g.1842.peg.1721 and g.1842.peg.1559 and g.1842.peg.1481

72. D-glucosamine transport via PEP:Pyr PTS
   D-Glucosamine [extracellular space] + Phosphoenolpyruvate [cytosol] -> D-Glucosamine 6-phosphate [cytosol] + pyruvate [cytosol]
   Genes: (g.1842.peg.740 or g.1842.peg.3356) and g.1842.peg.683

73. Glycoaldehydye reversible transport
   glycolaldehyde [extracellular space] <-> glycolaldehyde [cytosol]

74. D-gluconate transport via proton symport, reversible
   D-gluconate [extracellular space] + H+ [extracellular space] <-> D-gluconate [cytosol] + H+ [cytosol]
   Genes: g.1842.peg.869

75. glucuronate transport in via proton symport
   D-glucuronate [extracellular space] + H+ [extracellular space] <-> D-glucuronate [cytosol] + H+ [cytosol]
   Genes: g.1842.peg.4428 or g.1842.peg.588

76. D-glucose transport via ABC system, EC 3.6.3.17
   ATP [cytosol] + D-glucose [extracellular space] + H2O [cytosol] -> ADP [cytosol] + D-glucose [cytosol] + H+ [cytosol] + phosphate [cytosol]
   Genes: g.1842.peg.484 and g.1842.peg.1134 and g.1842.peg.101

77. D-glucose transport via PEP:Pyr PTS
   D-glucose [extracellular space] + Phosphoenolpyruvate [cytosol] -> D-Glucose 6-phosphate [cytosol] + pyruvate [cytosol]
   Genes: (g.1842.peg.978 and g.1842.peg.428 and g.1842.peg.428) or (g.1842.peg.978 and g.1842.peg.683 and g.1842.peg.428 and (g.1842.peg.740 or g.1842.peg.3356) and g.1842.peg.428)

78. L-glutamine transport via ABC system, EC 3.6.3.21
   ATP [cytosol] + L-glutamine [extracellular space] + H2O [cytosol] -> ADP [cytosol] + L-glutamine [cytosol] + H+ [cytosol] + phosphate [cytosol]
   Genes: g.1842.peg.2367 and unknown gene and g.1842.peg.730

79. L-glutamine reversible transport via proton symport
   L-glutamine [extracellular space] + H+ [extracellular space] <-> L-glutamine [cytosol] + H+ [cytosol]

80. L-glutamate transport via ABC system, EC 3.6.3.21
   ATP [cytosol] + L-glutamate(1-) [extracellular space] + H2O [cytosol] -> ADP [cytosol] + L-glutamate(1-) [cytosol] + H+ [cytosol] + phosphate [cytosol]
   Genes: (g.1842.peg.2740 or g.1842.peg.3989) and g.1842.peg.2287 and g.1842.peg.2574 and g.1842.peg.2447

81. L-glutamate transport via proton symport, reversible
   L-glutamate(1-) [extracellular space] + H+ [extracellular space] <-> L-glutamate(1-) [cytosol] + H+ [cytosol]
   Genes: g.1842.peg.3976

82. Glycyl-L-asparagine transport via ABC system
   ATP [cytosol] + Glycyl-L-asparagine [extracellular space] + H2O [cytosol] -> ADP [cytosol] + Glycyl-L-asparagine [cytosol] + H+ [cytosol] + phosphate [cytosol]
   Genes: g.1842.peg.1116 or g.1842.peg.1815 or g.1842.peg.1240 or (g.1842.peg.4242 or g.1842.peg.3814) or (g.1842.peg.1798 or g.1842.peg.2656)

83. Glycyl-L-aspartate transport via ABC system
   ATP [cytosol] + Glycyl-L-aspartate [extracellular space] + H2O [cytosol] -> ADP [cytosol] + Glycyl-L-aspartate [cytosol] + H+ [cytosol] + phosphate [cytosol]
   Genes: g.1842.peg.1116 or g.1842.peg.1815 or g.1842.peg.1240 or (g.1842.peg.4242 or g.1842.peg.3814) or (g.1842.peg.2656 or g.1842.peg.1798)

84. Glycine betaine transport via ABC system
   ATP [cytosol] + glycine betaine [extracellular space] + H2O [cytosol] -> ADP [cytosol] + glycine betaine [cytosol] + H+ [cytosol] + phosphate [cytosol]
   Genes: g.1842.peg.320

85. Glycine betaine transport via proton symport, reversible
   glycine betaine [extracellular space] + H+ [extracellular space] <-> glycine betaine [cytosol] + H+ [cytosol]
   Genes: g.1842.peg.563

86. sn-Glycerol 3-phosphate transport via ABC system, EC 3.6.3.20
   ATP [cytosol] + Glycerol 3-phosphate [extracellular space] + H2O [cytosol] -> ADP [cytosol] + Glycerol 3-phosphate [cytosol] + H+ [cytosol] + phosphate [cytosol]
   Genes: g.1842.peg.3915 or g.1842.peg.3376 or g.1842.peg.3934 or g.1842.peg.3561

87. Gly-Cys ABC transporter
   ATP [cytosol] + Gly-Cys [extracellular space] + H2O [cytosol] -> ADP [cytosol] + Gly-Cys [cytosol] + H+ [cytosol] + phosphate [cytosol]
   Genes: g.1842.peg.1116 or g.1842.peg.1815 or g.1842.peg.1240 or (g.1842.peg.4242 or g.1842.peg.3814) or (g.1842.peg.1798 or g.1842.peg.2656)

88. Glycerol Transport via Channel
   Glycerol [cytosol] <-> Glycerol [extracellular space]
   Genes: g.1842.peg.3255

89. Glycyl-L-glutamine transport via ABC system
   ATP [cytosol] + Glycyl-L-glutamine [extracellular space] + H2O [cytosol] -> ADP [cytosol] + Glycyl-L-glutamine [cytosol] + H+ [cytosol] + phosphate [cytosol]
   Genes: g.1842.peg.1116 or g.1842.peg.1815 or g.1842.peg.1240 or (g.1842.peg.3814 or g.1842.peg.4242) or (g.1842.peg.1798 or g.1842.peg.2656)

90. Glycyl-L-glutamate transport via ABC system
   ATP [cytosol] + Glycyl-L-glutamate [extracellular space] + H2O [cytosol] -> ADP [cytosol] + Glycyl-L-glutamate [cytosol] + H+ [cytosol] + phosphate [cytosol]
   Genes: g.1842.peg.1116 or g.1842.peg.1815 or g.1842.peg.1240 or (g.1842.peg.3814 or g.1842.peg.4242) or (g.1842.peg.1798 or g.1842.peg.2656)

91. Transport of Glycylleucine by the Apical Pept1 Amino Acid Transporters
   Glycylleucine [extracellular space] + H+ [extracellular space] -> Glycylleucine [cytosol] + H+ [cytosol]
   Genes: g.1842.peg.1116 or g.1842.peg.1815 or g.1842.peg.1240 or (g.1842.peg.3814 or g.1842.peg.4242) or (g.1842.peg.1798 or g.1842.peg.2656)

92. Glycyl-L-methionine transport via ABC system
   ATP [cytosol] + Glycyl-L-methionine [extracellular space] + H2O [cytosol] -> ADP [cytosol] + Glycyl-L-methionine [cytosol] + H+ [cytosol] + phosphate [cytosol]
   Genes: g.1842.peg.1116 or g.1842.peg.1815 or g.1842.peg.1240 or (g.1842.peg.4242 or g.1842.peg.3814) or (g.1842.peg.2656 or g.1842.peg.1798)

93. Glycyl-L-phenylalanine transport via ABC system
   ATP [cytosol] + Glycylphenylalanine [extracellular space] + H2O [cytosol] -> ADP [cytosol] + Glycylphenylalanine [cytosol] + H+ [cytosol] + phosphate [cytosol]
   Genes: g.1842.peg.1116 or g.1842.peg.1815 or g.1842.peg.1240 or (g.1842.peg.4242 or g.1842.peg.3814) or (g.1842.peg.1798 or g.1842.peg.2656)

94. Glycyl-L-proline transport via ABC system
   ATP [cytosol] + Glycylproline [extracellular space] + H2O [cytosol] -> ADP [cytosol] + Glycylproline [cytosol] + H+ [cytosol] + phosphate [cytosol]
   Genes: g.1842.peg.1116 or g.1842.peg.1815 or g.1842.peg.1240 or (g.1842.peg.3814 or g.1842.peg.4242) or (g.1842.peg.2656 or g.1842.peg.1798)

95. Glycyl-L-tyrosine transport via ABC system
   ATP [cytosol] + Glycyl-L-tyrosine [extracellular space] + H2O [cytosol] -> ADP [cytosol] + Glycyl-L-tyrosine [cytosol] + H+ [cytosol] + phosphate [cytosol]
   Genes: g.1842.peg.1116 or g.1842.peg.1815 or g.1842.peg.1240 or (g.1842.peg.4242 or g.1842.peg.3814) or (g.1842.peg.2656 or g.1842.peg.1798)

96. Glycine Reversible Transport via Proton Symport
   Glycine [extracellular space] + H+ [extracellular space] <-> Glycine [cytosol] + H+ [cytosol]
   Genes: g.1842.peg.563 or g.1842.peg.1492

97. glutathione transport
   Reduced glutathione [extracellular space] -> Reduced glutathione [cytosol]

98. guanine transport in via proton symport
   Guanine [extracellular space] + H+ [extracellular space] -> Guanine [cytosol] + H+ [cytosol]

99. H2O Transport via Diffusion
   H2O [extracellular space] <-> H2O [cytosol]
   Genes: unknown gene

100. h2s transport (diffusion)
   Hydrogen sulfide [extracellular space] <-> Hydrogen sulfide [cytosol]

101. Hexadecanoate transport via proton symport
   H+ [extracellular space] + Hexadecanoate (n-C16:0) [extracellular space] -> H+ [cytosol] + Hexadecanoate (n-C16:0) [cytosol]
   Genes: g.1842.peg.631

102. hexanesulfonate transport via ABC system
   ATP [cytosol] + H2O [cytosol] + hexanesulfonate [extracellular space] -> ADP [cytosol] + H+ [cytosol] + hexanesulfonate [cytosol] + phosphate [cytosol]
   Genes: g.1842.peg.3462 and g.1842.peg.3850 and g.1842.peg.3174

103. Mercury (Hg+2) ABC transporter
   ATP [cytosol] + H2O [cytosol] + Hg2+ [cytosol] -> ADP [cytosol] + H+ [cytosol] + Hg2+ [extracellular space] + phosphate [cytosol]
   Genes: g.1842.peg.2462 or g.1842.peg.3925